Lactobacillus paracollinoides DSM 15502 = JCM 11969 (Tjmoutinho/Lactobacillus): superpathway of chorismate metabolism
Organism: Secundilactobacillus paracollinoides DSM 15502 = JCM 11969
3 reactions and 3 genes.
The model file names no subsystems; reactions are grouped by the subsystem or pathway that their identifiers have in BiGG, VMH, KEGG or MetaCyc, so a group may be only a fragment of its pathway.

reaction | equation | compartment | EC | gene rule | PMID
rxn00299_c: GTP 7,8-8,9-dihydrolase | H2O + GTP -> Formate + H+ + 7,8-Dihydroneopterin 3'-triphosphate | cytosol | 3.5.4.16 | 1423785_._3_._peg_._2395 or (1423785_._3_._peg_._4132 or 1423785_._3_._peg_._4133) | -
rxn08333_c: 1,4-dihydroxy-2-naphthoate octaprenyltransferase | 1-4-Dihydroxy-2-naphthoate + Farnesylfarnesylgeraniol -> CO2 + PPi + 2-Demethylmenaquinol 8 | cytosol | 2.5.1.74 | - | -
rxn08130_c: S-adenosylmethione:2-demthylmenaquinole methyltransferase (menaquinone 8) | S-Adenosyl-L-methionine + 2-Demethylmenaquinol 8 -> S-Adenosyl-homocysteine + H+ + Menaquinol 8 | cytosol | 2.1.1.163 | - | -